Phenylobacterium-zucineum (paromita98/RECONSTRUCTION-OF-GENOME-SCALE-METABOLIC-MODEL): starch degradation I
Organism: Phenylobacterium zucineum
13 reactions and 2 genes.

1. sucrose glucohydrolase (rxn00575_c0), EC 3.2.1.20
   H2O + Sucrose → D-Glucose + D-Fructose  (cytosol)
   Genes: NC_011144_1_3567905_3569395

2. Maltodextrin glucosidase (maltotriose) (rxn05746_c0), EC 3.2.1.20
   H2O + Amylotriose → D-Glucose + Maltose  (cytosol)
   Genes: NC_011144_1_3567905_3569395

3. maltose glucohydrolase (rxn00022_c0), EC 3.2.1.20
   H2O + Maltose → 2 D-Glucose  (cytosol)
   Genes: NC_011144_1_3567905_3569395

4. Maltodextrin glucosidase (dextrin) (rxn09989_c0), EC 3.2.1.20
   5 H2O + Dextrin → 6 D-Glucose  (cytosol)
   Genes: NC_011144_1_3567905_3569395

5. maltose glucohydrolase (rxn15010_c0), EC 3.2.1.20
   H2O + alpha-Maltose → 2 ALPHA-D-GLUCOSE  (cytosol)
   Genes: NC_011144_1_3567905_3569395

6. maltose glucohydrolase (rxn15011_c0), EC 3.2.1.20
   H2O + beta-Maltose → 2 ALPHA-D-GLUCOSE  (cytosol)
   Genes: NC_011144_1_3567905_3569395

7. sucrose glucohydrolase (rxn15067_c0), EC 3.2.1.20
   H2O + Sucrose → beta-D-Glucose + D-Fructose  (cytosol)
   Genes: NC_011144_1_3567905_3569395

8. sucrose glucohydrolase (rxn15068_c0), EC 3.2.1.20
   H2O + Sucrose → D-Fructose + ALPHA-D-GLUCOSE  (cytosol)
   Genes: NC_011144_1_3567905_3569395

9. maltodextrin glucosidase (rxn90024_c0), EC 3.2.1.20
   3 H2O + Maltodextrin → 4 D-Glucose  (cytosol)
   Genes: NC_011144_1_3567905_3569395

10. alpha or beta glcosidase (acting on maltotridecaose) (rxn90034_c0), EC 3.2.1.1
   Maltotridecaose-e0 + 6 H2O → D-Glucose + 6 Maltose  (extracellular space)
   Genes: NC_011144_1_3567881_3569422

11. alpha or beta glcosidase (acting on maltooctaose) (rxn90035_c0), EC 3.2.1.1
   3 H2O + Maltooctaose-e0 → 4 Maltose  (extracellular space)
   Genes: NC_011144_1_3567881_3569422

12. alpha or beta glcosidase (acting on maltohexose) (rxn90036_c0), EC 3.2.1.1
   2 H2O + Maltohexaose-e0 → 3 Maltose  (extracellular space)
   Genes: NC_011144_1_3567881_3569422

13. alpha or beta glcosidase (acting on maltoundecaose) (rxn90037_c0), EC 3.2.1.1
   5 H2O + Maltoundecaose-e0 → D-Glucose + 5 Maltose  (extracellular space)
   Genes: NC_011144_1_3567881_3569422